One subsystem of SW620_Zielinski_2017_core (PhysiCelldFBA/dfba_sbml_models), a genome-scale metabolic model of Homo sapiens: 12 reactions and 41 genes.
The model file names no subsystems; reactions are grouped by the subsystem or pathway that their identifiers have in BiGG, VMH, KEGG or MetaCyc, so a group may be only a fragment of its pathway.

1. enolase, EC 4.2.1.11
   D-Glycerate 2-phosphate <=> H2O + Phosphoenolpyruvate  (cytosol)
   Genes: ENO3 or ENO3 or 26237 or ENO1 or ENO2

2. pyruvate kinase, EC 2.7.1.40
   ADP + H+ + Phosphoenolpyruvate => ATP + Pyruvate  (cytosol)
   Genes: PKLR or PKLR or PKM or PKM or PKM or TMEM54

3. L-lactate dehydrogenase, EC 1.1.1.27
   H+ + NADH + Pyruvate => L-Lactate + NAD+  (cytosol)
   Genes: LDHA or LDHB or LDHC or LDHC or LDHAL6B or LDHAL6A or UEVLD or (LDHA and LDHB)

4. hexokinase (D-glucose:ATP), EC 2.7.1.1, 2.7.1.2
   ATP + D-Glucose => ADP + D-Glucose 6-phosphate + H+  (cytosol)
   Genes: GCK or GCK or GCK or HK1 or HK1 or HK1 or HK1 or HK1 or HK2 or HK3 or HKDC1

5. glucose-6-phosphate isomerase, EC 5.3.1.9
   D-Glucose 6-phosphate => D-Fructose 6-phosphate  (cytosol)
   Genes: GPI

6. phosphofructokinase, EC 2.7.1.11
   ATP + D-Fructose 6-phosphate => ADP + D-Fructose 1,6-bisphosphate + H+  (cytosol)
   Genes: PFKL or PFKM or PFKL or (PFKL and PFKM) or (PFKL and PFKM) or PFKP or (PFKL and PFKP) or (PFKL and PFKP) or (PFKM and PFKP)

7. fructose-bisphosphate aldolase, EC 4.1.2.13
   D-Fructose 1,6-bisphosphate <=> Dihydroxyacetone phosphate + Glyceraldehyde 3-phosphate  (cytosol)
   Genes: ALDOA or ALDOC or ALDOA or ALDOA or ALDOB

8. triose-phosphate isomerase, EC 5.3.1.1
   Dihydroxyacetone phosphate <=> Glyceraldehyde 3-phosphate  (cytosol)
   Genes: TPI1 or TPI1P2

9. glyceraldehyde-3-phosphate dehydrogenase, EC 1.2.1.12, 1.2.1.59
   Glyceraldehyde 3-phosphate + NAD+ + Phosphate => 3-Phospho-D-glyceroyl phosphate + H+ + NADH  (cytosol)
   Genes: GAPDH or GAPDHS

10. phosphoglycerate kinase, EC 2.7.2.3
   3-Phospho-D-glycerate + ATP <=> 3-Phospho-D-glyceroyl phosphate + ADP  (cytosol)
   Genes: PGK1 or PGK2 or MIA3

11. pyruvate dehydrogenase, EC 1.2.1, 1.2.1.51, 1.2.4.1
   CoA + NAD+ + Pyruvate => Acetyl-CoA + CO2 + NADH  (mitochondrion)
   Genes: (DLAT and DLD and PDHX and PDHA2 and PDHB) or (DLAT and DLD and PDHX and PDHA1 and PDHB)

12. phosphoglycerate mutase, EC 5.4.2.1, 5.4.2.11, 5.4.2.12
   D-Glycerate 2-phosphate <=> 3-Phospho-D-glycerate  (cytosol)
   Genes: PGAM1 or PGAM2 or PGAM2 or BPGM or BPGM

Subsystem: Glycolysis / Gluconeogenesis